Model Exported from COBRA Toolbox (emilpaulitz/PCM): MetaCyc:4-aminobutanoate degradation I
Organism: an organism or community that the file does not name
3 reactions.

reaction | equation | compartment | EC | gene rule | PMID
R00713: succinate-semialdehyde:NAD+ oxidoreductase | H2O, water + Succinate semialdehyde + NAD+ + 0.446751 prot_standard => NADH + Succinate + H+, proton | chloroplast | 1.2.1.16, 1.2.1.24 | - | -
R01648: 4-aminobutanoate:2-oxoglutarate aminotransferase | alpha-Ketoglutarate, 2-Oxoglutarate + H+, proton + 4-Aminobutanoate + 0.446751 prot_standard => Glutamate + Succinate semialdehyde | chloroplast | 2.6.1.19 | - | -
R01648_REV: 4-aminobutanoate:2-oxoglutarate aminotransferase (reversible) | Glutamate + Succinate semialdehyde + 0.446751 prot_standard => alpha-Ketoglutarate, 2-Oxoglutarate + H+, proton + 4-Aminobutanoate | chloroplast | 2.6.1.19 | - | -